# Glycerolipid metabolism - Azospirillum sp. TSH58
KEGG pathway azt00561
Organism: Azospirillum sp. TSH58 (Prokaryotes > Bacteria > Alphaproteobacteria > Azospirillum)
Derived from the reference map by orthology, which does not show that the pathway is active here.
Only part of this genome's gene assignments is listed here.
Class: Metabolism > Lipid metabolism

Reactions:
1-Acyl-sn-glycerol 3-phosphate => Phosphatidate. Phosphatidate + CoA <=> 1-Acyl-sn-glycerol 3-phosphate + Acyl-CoA (R02241, EC 2.3.1.51). Catalysed by 1-acyl-sn-glycerol-3-phosphate acyltransferase: TSH58p_27370.
Glycerol => sn-Glycerol 3-phosphate. ATP + Glycerol <=> ADP + sn-Glycerol 3-phosphate (R00847, EC 2.7.1.30). Catalysed by glycerol kinase: glpK (TSH58p_00700).
Acyl phosphate + sn-Glycerol 3-phosphate => 1-Acyl-sn-glycerol 3-phosphate. Acyl phosphate + sn-Glycerol 3-phosphate <=> 1-Acyl-sn-glycerol 3-phosphate + Orthophosphate (R12241, EC 2.3.1.275). Catalysed by acyl phosphate:glycerol-3-phosphate acyltransferase: plsY (TSH58p_28880).
1,2-Diacyl-sn-glycerol => Phosphatidate. ATP + 1,2-Diacyl-sn-glycerol <=> ADP + Phosphatidate (R02240, EC 2.7.1.107). Catalysed by diacylglycerol kinase (ATP): TSH58p_14715.
1,2-Diacyl-sn-glycerol => 1,2-Diacyl-3-alpha-D-glucosyl-sn-glycerol. UDP-glucose + 1,2-Diacyl-sn-glycerol <=> UDP + 1,2-Diacyl-3-alpha-D-glucosyl-sn-glycerol (R10850, EC 2.4.1.337). Catalysed by 1,2-diacylglycerol 3-alpha-glucosyltransferase/glucuronosyltransferase: TSH58p_14705.
Glycerol <=> Glycerone. Glycerol + NAD+ <=> Glycerone + NADH + H+ (R01034, EC 1.1.1.6). Catalysed by glycerol dehydrogenase: gldA (TSH58p_05240).
D-Glyceraldehyde <=> D-Glycerate. D-Glyceraldehyde + NAD+ + H2O <=> D-Glycerate + NADH + H+ (R01752, EC 1.2.1.3). Catalysed by aldehyde dehydrogenase (NAD+): TSH58p_21130, TSH58p_31020.
D-Glycerate => 2-Phospho-D-glycerate. D-Glycerate + ATP <=> 2-Phospho-D-glycerate + ADP (R08572, EC 2.7.1.165). Catalysed by glycerate 2-kinase: TSH58p_05125.
Acyl-[acyl-carrier protein] => Acyl phosphate. Acyl-[acyl-carrier protein] + Orthophosphate <=> Acyl phosphate + Acyl-carrier protein (R12240, EC 2.3.1.274). Catalysed by phosphate acyltransferase: TSH58p_17315.
